KBase model GCF_000012005.1: superpathway of chorismate metabolism
Organism: Shigella dysenteriae Sd197
3 reactions and 2 genes.
The model file names no subsystems; reactions are grouped by the subsystem or pathway that their identifiers have in BiGG, VMH, KEGG or MetaCyc, so a group may be only a fragment of its pathway.

reaction | equation | compartment | EC | gene rule | PMID
rxn00299_c0: GTP 7,8-8,9-dihydrolase | H2O + GTP -> Formate + H+ + 7,8-Dihydroneopterin 3'-triphosphate | cytosol | 3.5.4.16 | SDY_2127 | -
rxn01093_c0: ATP:2,3-dihydroxybenzoate adenylyltransferase | ATP + 2,3-Dihydroxybenzoate <-> PPi + (2,3-Dihydroxybenzoyl)adenylate | cytosol | 2.7.7.58 | SDY_0525 | -
rxn08333_c0: 1,4-dihydroxy-2-naphthoate octaprenyltransferase | 1-4-Dihydroxy-2-naphthoate + Farnesylfarnesylgeraniol -> CO2 + PPi + 2-Demethylmenaquinol 8 | cytosol | 2.5.1.74 | - | -

Genes: SDY_2127, SDY_0525